One subsystem of AGORA2 Aeromonas hydrophila 14, a genome-scale metabolic model of Aeromonas hydrophila 14, version 2.01: 23 reactions and 34 genes.

reaction | equation | compartment | EC | gene rule | PMID
ATP:D-allose 6-phosphotransferase | D-Allose + ATP <=> ADP + D-Allose 6-phosphate + proton | cytosol | - | WP_017765061.1 | -
Alditol:NADP+ 1-oxidoreductase | Glycitol + Nicotinamide adenine dinucleotide phosphate <=> Aldose + proton + Nicotinamide adenine dinucleotide phosphate - reduced | cytosol | - | WP_026139087.1 | -
Alditol:NAD+ 1-oxidoreductase | Glycitol + Nicotinamide adenine dinucleotide <=> Aldose + proton + Nicotinamide adenine dinucleotide - reduced | cytosol | - | WP_026139087.1 | -
alpha-D-Glucose:NADP+ 1-oxidoreductase | Nicotinamide adenine dinucleotide phosphate + D-glucitol <=> D-glucose + proton + Nicotinamide adenine dinucleotide phosphate - reduced | cytosol | - | WP_026139087.1 | -
xylose isomerase | D-glucose <=> D-Fructose | cytosol | 5.3.1.5 | WP_017766499.1 or IC34_RS19990 | -
Hexokinase (D-Fructose:ATP) | ATP + D-Fructose => ADP + D-Fructose 6-phosphate + proton | cytosol | 2.7.1.1, 2.7.1.4 | - | -
ADP:D-fructose-6-phosphate 1-phosphotransferase | ADP + D-Fructose 6-phosphate <=> AMP + D-Fructose 1,6-bisphosphate + proton | cytosol | - | WP_017764536.1 or IC34_RS12525 | -
mannitol-1-phosphate 5-dehydrogenase | D-Mannitol 1-phosphate + Nicotinamide adenine dinucleotide <=> D-Fructose 6-phosphate + proton + Nicotinamide adenine dinucleotide - reduced | cytosol | 1.1.1.17 | (WP_026139146.1 or IC34_RS08845) or (IC34_RS08845 or WP_026139146.1) | -
Mannose-6-Phosphate Isomerase | D-Mannose 6-phosphate <=> D-Fructose 6-phosphate | cytosol | 5.3.1.8 | (IC34_RS03810 or IC34_RS18845) or WP_017766111.1 | -
Ketohexokinase | ATP + D-Fructose => ADP + D-Fructose 1-phosphate + proton | cytosol | 2.7.1.3 | IC34_RS20850 | -
D-Fructose 1-Phosphate D-Glyceraldehyde-3-Phosphate-Lyase | D-Fructose 1-phosphate <=> Dihydroxyacetone phosphate + D-Glyceraldehyde | cytosol | 4.1.2.13 | IC34_RS20905 | -
Triokinase | ATP + D-Glyceraldehyde => ADP + Glyceraldehyde 3-phosphate + proton | cytosol | 2.7.1.28 | WP_017765279.1 or IC34_RS08375 | -
ATP:erythritol 4-phosphotransferase | ATP + Erythritol <=> ADP + D-Erythritol 4-phosphate | cytosol | - | IC34_RS00810 or WP_005299552.1 | -
Fructose-2, 6-Bisphosphate 2-Phosphatase | beta-D-fructofuranose 2,6-bisphosphate(4-) + Water => D-Fructose 6-phosphate + hydrogenphosphate | cytosol | 3.1.3.46 | IC34_RS02365 or IC34_RS09525 or IC34_RS15345 | -
Fucokinase | ATP + L-fucose => ADP + L-Fucose 1-phosphate + proton | cytosol | 2.7.1.52 | IC34_RS12395 or WP_017764554.1 | -
Hexokinase (D-Mannose:ATP) | ATP + D-Mannose => ADP + proton + D-Mannose 6-phosphate | cytosol | 2.7.1.1, 2.7.1.7 | - | -
Phosphomannomutase | D-Mannose 1-phosphate <=> D-Mannose 6-phosphate | cytosol | 5.4.2.8 | WP_026139200.1 or IC34_RS02940 or IC34_RS03815 | -
mannose-1-phosphate guanylyltransferase | GTP + proton + D-Mannose 1-phosphate => GDP-alpha-D-mannose(2-) + Diphosphate | cytosol | 2.7.7.13 | WP_017763868.1 or WP_017763868.1 | -
Mannose-1-Phosphate Guanylyltransferase (GDP) | GDP + proton + D-Mannose 1-phosphate => GDP-alpha-D-mannose(2-) + hydrogenphosphate | cytosol | 2.7.7.22 | IC34_RS03810 or IC34_RS03810 | -
Alpha-galactosidase (EC 3.2.1.22) | Water + mannotriose (beta-1,4) <=> D-Galactose + Melibiose | cytosol | 3.2.1.22 | WP_017765495.1 or IC34_RS02310 | -
D-Sorbitol oxidoreductase | Nicotinamide adenine dinucleotide phosphate + D-glucitol <=> proton + Nicotinamide adenine dinucleotide phosphate - reduced + L-Sorbose | cytosol | - | WP_017766051.1 | -
salicylaldehyde:NAD+ oxidoreductase | Water + Nicotinamide adenine dinucleotide + Salicylaldehyde <=> 2 proton + Nicotinamide adenine dinucleotide - reduced + Salicylic acid, o-Hydroxybenzoic acid | cytosol | - | (IC34_RS02510 or WP_017764176.1 or WP_017765469.1 or IC34_RS18130) or WP_017766101.1 | -
Xylitol:NADP+ oxidoreductase | Nicotinamide adenine dinucleotide phosphate + xylitol <=> proton + Nicotinamide adenine dinucleotide phosphate - reduced + aldehydo-D-xylose | cytosol | 1.1.1.179 | WP_026139087.1 | -

Genes: WP_017765061.1, WP_017764536.1, IC34_RS12525, WP_026139087.1, IC34_RS00810, WP_005299552.1, IC34_RS20905, IC34_RS02365, IC34_RS09525, IC34_RS15345, IC34_RS12395, WP_017764554.1, IC34_RS20850, WP_026139146.1, IC34_RS08845, WP_017763868.1, IC34_RS03810, IC34_RS18845, WP_017766111.1, WP_017765495.1, IC34_RS02310, WP_026139200.1, IC34_RS02940, IC34_RS03815, WP_017766051.1, IC34_RS02510, WP_017764176.1, WP_017765469.1, IC34_RS18130, WP_017766101.1, WP_017765279.1, IC34_RS08375, WP_017766499.1, IC34_RS19990

Subsystem: Fructose and mannose metabolism